One subsystem of AGORA2 Staphylococcus aureus KT 314250, a genome-scale metabolic model of Staphylococcus aureus KT 314250, version 2.01: 188 reactions and 151 genes (part 1 of 2).

1. 2-Oxobutanoate transport via proton symport, reversible
   2-Oxobutanoate [extracellular space] + proton [extracellular space] ⇌ 2-Oxobutanoate [cytosol] + proton [cytosol]

2. Acetaldehyde Reversible Transport
   Acetaldehyde [extracellular space] ⇌ Acetaldehyde [cytosol]

3. N-Acetyl-D-glucosamine transport via PEP:Pyr PTS, EC 2.7.1.69
   N-acetyl-D-glucosamine [extracellular space] + Phosphoenolpyruvate [cytosol] → N-acetyl-D-glucosamine 6-phosphate(2-) [cytosol] + Pyruvate [cytosol]
   Genes: (C429_RS17110 or C429_RS06285) and (C429_RS06285 or C429_RS17110) and unknown gene and C429_RS05445

4. N-acetylneuraminic acid uptake via ABC transporter
   N-acetylneuraminate [extracellular space] + ATP [cytosol] + Water [cytosol] → N-acetylneuraminate [cytosol] + ADP [cytosol] + proton [cytosol] + hydrogenphosphate [cytosol]

5. R acetoin diffusion
   (R)-Acetoin [extracellular space] ⇌ (R)-Acetoin [cytosol]

6. acetate transporter
   Acetate [extracellular space] ⇌ Acetate [cytosol]

7. Adenosine Transport Cnt3
   Adenosine [extracellular space] + proton [extracellular space] ⇌ Adenosine [cytosol] + proton [cytosol]
   Genes: C429_RS11375

8. 2-oxoglutarate reversible transport via symport
   2-Oxoglutarate [extracellular space] + proton [extracellular space] ⇌ 2-Oxoglutarate [cytosol] + proton [cytosol]
   Genes: C429_RS08440

9. L-alanyl-L-aspartate transport via ABC system
   L-alanyl-L-aspartate [extracellular space] + ATP [cytosol] + Water [cytosol] → ADP [cytosol] + L-alanyl-L-aspartate [cytosol] + proton [cytosol] + hydrogenphosphate [cytosol]
   Genes: (C429_RS06955 or C429_RS06935) or (C429_RS06965 or C429_RS06925) or (C429_RS06960 or C429_RS06940) or C429_RS10130 or (C429_RS11035 or C429_RS06945 or C429_RS06950)

10. L-alanyl-L-glutamine transport via ABC system
   L-alanyl-L-glutamine [extracellular space] + ATP [cytosol] + Water [cytosol] → ADP [cytosol] + L-alanyl-L-glutamine [cytosol] + proton [cytosol] + hydrogenphosphate [cytosol]
   Genes: (C429_RS06935 or C429_RS06955) or (C429_RS06925 or C429_RS06965) or (C429_RS06940 or C429_RS06960) or C429_RS10130 or (C429_RS06950 or C429_RS06945 or C429_RS11035)

11. L-alanyl-L-glutamate transport via ABC system
   L-alanyl-L-glutamate [extracellular space] + ATP [cytosol] + Water [cytosol] → ADP [cytosol] + L-alanyl-L-glutamate [cytosol] + proton [cytosol] + hydrogenphosphate [cytosol]
   Genes: (C429_RS06955 or C429_RS06935) or (C429_RS06925 or C429_RS06965) or (C429_RS06960 or C429_RS06940) or C429_RS10130 or (C429_RS06950 or C429_RS11035 or C429_RS06945)

12. L-alanylglycine transport via ABC system
   L-alanylglycine [extracellular space] + ATP [cytosol] + Water [cytosol] → ADP [cytosol] + L-alanylglycine [cytosol] + proton [cytosol] + hydrogenphosphate [cytosol]
   Genes: (C429_RS06935 or C429_RS06955) or (C429_RS06965 or C429_RS06925) or (C429_RS06960 or C429_RS06940) or C429_RS10130 or (C429_RS11035 or C429_RS06945 or C429_RS06950)

13. L-alanyl-L-histidine transport via ABC system
   L-alanyl-L-histidine [extracellular space] + ATP [cytosol] + Water [cytosol] → ADP [cytosol] + L-alanyl-L-histidine [cytosol] + proton [cytosol] + hydrogenphosphate [cytosol]
   Genes: (C429_RS06955 or C429_RS06935) or (C429_RS06925 or C429_RS06965) or (C429_RS06960 or C429_RS06940) or C429_RS10130 or (C429_RS06950 or C429_RS06945 or C429_RS11035)

14. L-alanyl-L-leucine transport via ABC system
   L-alanyl-L-leucine [extracellular space] + ATP [cytosol] + Water [cytosol] → ADP [cytosol] + L-alanyl-L-leucine [cytosol] + proton [cytosol] + hydrogenphosphate [cytosol]
   Genes: (C429_RS06955 or C429_RS06935) or (C429_RS06965 or C429_RS06925) or (C429_RS06940 or C429_RS06960) or C429_RS10130 or (C429_RS06950 or C429_RS11035 or C429_RS06945)

15. Transport of Alanine via Pat4
   L-alanine [extracellular space] ⇌ L-alanine [cytosol]
   Genes: 1231383.3.28.peg or 1231383.3.392.peg

16. L-alanyl-L-threonine transport via ABC system
   L-alanyl-L-threonine [extracellular space] + ATP [cytosol] + Water [cytosol] → ADP [cytosol] + L-alanyl-L-threonine [cytosol] + proton [cytosol] + hydrogenphosphate [cytosol]
   Genes: (C429_RS06955 or C429_RS06935) or (C429_RS06965 or C429_RS06925) or (C429_RS06940 or C429_RS06960) or C429_RS10130 or (C429_RS11035 or C429_RS06945 or C429_RS06950)

17. L-alanine transport in via proton symport
   L-alanine [extracellular space] + proton [extracellular space] → L-alanine [cytosol] + proton [cytosol]
   Genes: C429_RS11915

18. Alanine-Sodium Symporter
   L-alanine [extracellular space] + Sodium [extracellular space] → L-alanine [cytosol] + Sodium [cytosol]
   Genes: C429_RS06840

19. arbutin transport via PEP:Pyr PTS
   Arbutin [extracellular space] + Phosphoenolpyruvate [cytosol] → Arbutin 6-phosphate [cytosol] + Pyruvate [cytosol]
   Genes: unknown genes and C429_RS05445 and unknown gene

20. L-arabinose transport via ABC system, EC 3.6.3.17
   L-arabinose [extracellular space] + ATP [cytosol] + Water [cytosol] → ADP [cytosol] + L-arabinose [cytosol] + proton [cytosol] + hydrogenphosphate [cytosol]
   Genes: C429_RS11150

21. L-arginine transport via ABC system, EC 3.6.3.21
   L-arginine [extracellular space] + ATP [cytosol] + Water [cytosol] → ADP [cytosol] + L-arginine [cytosol] + proton [cytosol] + hydrogenphosphate [cytosol]
   Genes: 1231383.3.435_30.peg

22. Y+Lat2 Utilized Transport
   L-arginine [extracellular space] + Ornithine [cytosol] ⇌ L-arginine [cytosol] + Ornithine [extracellular space]
   Genes: 1231383.3.282.peg or 1231383.3.903.peg

23. arsenobetaine transport in via ABC system
   Arsenobetaine [extracellular space] + ATP [cytosol] + Water [cytosol] → ADP [cytosol] + Arsenobetaine [cytosol] + proton [cytosol] + hydrogenphosphate [cytosol]
   Genes: unknown genes and C429_RS13785

24. arsenobetaine transport in via proton symport
   Arsenobetaine [extracellular space] + proton [extracellular space] ⇌ Arsenobetaine [cytosol] + proton [cytosol]
   Genes: C429_RS13335 or C429_RS16515

25. arsenite transport via diffusion
   arsenite [extracellular space] ⇌ arsenite [cytosol]
   Genes: C429_RS16230

26. Arsenate transport via permease
   arsenate [extracellular space] ⇌ arsenate [cytosol]
   Genes: C429_RS16230

27. L-aspartate reversible transport via proton symport
   L-aspartate [extracellular space] + proton [extracellular space] ⇌ L-aspartate [cytosol] + proton [cytosol]
   Genes: C429_RS14525

28. Biotin transport via ABC system
   ATP [cytosol] + Biotin [extracellular space] + Water [cytosol] → ADP [cytosol] + Biotin [cytosol] + proton [cytosol] + hydrogenphosphate [cytosol]
   Genes: 1231383.3.1002_16.peg

29. Benzamide transport via proton symport
   Benzamide [extracellular space] + proton [extracellular space] ⇌ Benzamide [cytosol] + proton [cytosol]

30. beta-glucuronidase reaction product export Benzoate
   benzoate [cytosol] → benzoate [extracellular space]

31. Calcium transport via proton antiport, irreversible
   calcium(2+) [extracellular space] + proton [cytosol] → calcium(2+) [cytosol] + proton [extracellular space]

32. cadmium transport out via ABC system, EC 3.6.3.3, 3.6.3.46
   ATP [cytosol] + Cadmium [cytosol] + Water [cytosol] → ADP [cytosol] + Cadmium [extracellular space] + proton [cytosol] + hydrogenphosphate [cytosol]
   Genes: C429_RS10690

33. cadmium transport out via antiport, reversible
   Cadmium [cytosol] + proton [extracellular space] + potassium [extracellular space] ⇌ Cadmium [extracellular space] + proton [cytosol] + potassium [cytosol]
   Genes: C429_RS17025

34. potassium transport via uniport reversible (facilitated diffusion)
   potassium [extracellular space] ⇌ potassium [cytosol]

35. potassium proton antiporter irreversible
   proton [extracellular space] + potassium [cytosol] → proton [cytosol] + potassium [extracellular space]
   Genes: C429_RS05465

36. H+/K+ Gastric/Non-Gastric P-ATPase And ABC ATPase, EC 3.6.3.10, 3.6.3.12
   ATP [cytosol] + Water [cytosol] + potassium [extracellular space] → ADP [cytosol] + proton [extracellular space] + potassium [cytosol] + hydrogenphosphate [cytosol]
   Genes: C429_RS14850 or C429_RS14855 or C429_RS14845

37. ammonium transport out via K+ antiport
   potassium [cytosol] + Ammonium [extracellular space] → potassium [extracellular space] + Ammonium [cytosol]
   Genes: C429_RS11680

38. Zinc transport out via antiport
   proton [extracellular space] + potassium [extracellular space] + Zinc [cytosol] ⇌ proton [cytosol] + potassium [cytosol] + Zinc [extracellular space]
   Genes: C429_RS17025

39. zinc transport via ABC system, EC 3.6.3.5
   ATP [cytosol] + Water [cytosol] + Zinc [extracellular space] → ADP [cytosol] + proton [cytosol] + hydrogenphosphate [cytosol] + Zinc [cytosol]
   Genes: C429_RS07240 and unknown gene and C429_RS07245

40. L-cysteinylglycine transport via ABC system
   ATP [cytosol] + L-cysteinylglycine [extracellular space] + Water [cytosol] → ADP [cytosol] + L-cysteinylglycine [cytosol] + proton [cytosol] + hydrogenphosphate [cytosol]
   Genes: (C429_RS06935 or C429_RS06955) or (C429_RS06965 or C429_RS06925) or (C429_RS06960 or C429_RS06940) or C429_RS10130 or (C429_RS06945 or C429_RS11035 or C429_RS06950)

41. choline transport via ABC system
   ATP [cytosol] + Choline [extracellular space] + Water [cytosol] → ADP [cytosol] + Choline [cytosol] + proton [cytosol] + hydrogenphosphate [cytosol]
   Genes: (C429_RS04345 and C429_RS04360 and C429_RS04350 and C429_RS04355) or C429_RS13790

42. choline transport via proton symport, reversible
   Choline [extracellular space] + proton [extracellular space] ⇌ Choline [cytosol] + proton [cytosol]
   Genes: C429_RS08825

43. Choline ABC transport
   ATP [cytosol] + Choline sulfate [extracellular space] + Water [cytosol] → ADP [cytosol] + Choline sulfate [cytosol] + proton [cytosol] + hydrogenphosphate [cytosol]
   Genes: C429_RS04350 and C429_RS04355 and C429_RS04360 and C429_RS04345

44. CO2 Transporter via Diffusion
   Carbon dioxide [extracellular space] ⇌ Carbon dioxide [cytosol]

45. cobalt transport in/out via permease (no H+)
   Co2+ [cytosol] ⇌ Co2+ [extracellular space]
   Genes: C429_RS14705 or C429_RS14555

46. L-carnitine transport via ABC system
   ATP [cytosol] + L-Carnitine [extracellular space] + Water [cytosol] → ADP [cytosol] + L-Carnitine [cytosol] + proton [cytosol] + hydrogenphosphate [cytosol]
   Genes: C429_RS04355 and C429_RS04350 and C429_RS04360 and C429_RS04345

47. Crotono-betaine ABC transport
   ATP [cytosol] + crotonobetaine [extracellular space] + Water [cytosol] → ADP [cytosol] + crotonobetaine [cytosol] + proton [cytosol] + hydrogenphosphate [cytosol]
   Genes: unknown gene and C429_RS13785 and unknown gene

48. L-cysteine transport via ABC system, EC 3.6.3.21
   ATP [cytosol] + L-cysteine [extracellular space] + Water [cytosol] → ADP [cytosol] + L-cysteine [cytosol] + proton [cytosol] + hydrogenphosphate [cytosol]
   Genes: 1231383.3.5_19.peg

49. cytidine transport in via proton symport
   Cytidine [extracellular space] + proton [extracellular space] → Cytidine [cytosol] + proton [cytosol]
   Genes: C429_RS11375

50. Cytidine Transport in via Sodium Symport
   Cytidine [extracellular space] + Sodium [extracellular space] → Cytidine [cytosol] + Sodium [cytosol]
   Genes: C429_RS04485

51. diacetyl transport out via proton antiport
   Diacetyl [cytosol] + proton [extracellular space] → Diacetyl [extracellular space] + proton [cytosol]

52. deoxyadenosine transport in via proton symport reversible
   2-deoxyadenosine [extracellular space] + proton [extracellular space] ⇌ 2-deoxyadenosine [cytosol] + proton [cytosol]
   Genes: unknown gene and C429_RS11375

53. D-Alanine Transport via Proton Symport
   D-alanine [extracellular space] + proton [extracellular space] ⇌ D-alanine [cytosol] + proton [cytosol]
   Genes: (C429_RS04310 or C429_RS06135) or C429_RS11915 or (unknown gene and (C429_RS04310 or C429_RS06135))

54. deoxycytidine transport in via proton symport reversible
   Deoxycytidine [extracellular space] + proton [extracellular space] ⇌ Deoxycytidine [cytosol] + proton [cytosol]
   Genes: C429_RS11375

55. Gemcitabine (2,2-difluorodeoxycytidine) Purine nucleoside ABC transporter
   ATP [cytosol] + Gemcitabine [extracellular space] + Water [cytosol] → ADP [cytosol] + Gemcitabine [cytosol] + proton [cytosol] + hydrogenphosphate [cytosol]

56. 2,2-Difluorodeoxyuridine export
   2,2-Difluorodeoxyuridine [cytosol] → 2,2-Difluorodeoxyuridine [extracellular space]

57. deoxyguanosine transport in via proton symport
   Deoxyguanosine [extracellular space] + proton [extracellular space] → Deoxyguanosine [cytosol] + proton [cytosol]
   Genes: C429_RS11375

58. deoxyinosine transport in via proton symport
   Deoxyinosine [extracellular space] + proton [extracellular space] → Deoxyinosine [cytosol] + proton [cytosol]
   Genes: C429_RS11375

59. Deoxyribose transport via ABC system
   ATP [cytosol] + 2-deoxy-D-ribose [extracellular space] + Water [cytosol] → ADP [cytosol] + 2-deoxy-D-ribose [cytosol] + proton [cytosol] + hydrogenphosphate [cytosol]
   Genes: unknown genes and C429_RS16025

60. d_Serine transport via proton symport
   proton [extracellular space] + D-serine [extracellular space] ⇌ proton [cytosol] + D-serine [cytosol]
   Genes: C429_RS06135 or C429_RS04310

61. deoxyuridine transport in via proton symport
   Deoxyuridine [extracellular space] + proton [extracellular space] → Deoxyuridine [cytosol] + proton [cytosol]
   Genes: C429_RS11375

62. D-Lactate Transport via Proton Symport
   proton [extracellular space] + D-lactate [extracellular space] ⇌ proton [cytosol] + D-lactate [cytosol]

63. ethanol reversible transport via proton symport
   Ethanol [extracellular space] + proton [extracellular space] ⇌ Ethanol [cytosol] + proton [cytosol]

64. Fucose 1-phosphate transport via phosphate antiport
   L-Fucose 1-phosphate [extracellular space] + 2 hydrogenphosphate [cytosol] ⇌ L-Fucose 1-phosphate [cytosol] + 2 hydrogenphosphate [extracellular space]
   Genes: C429_RS11110

65. iron (II) transport via ABC system
   ATP [cytosol] + Fe2+ [extracellular space] + Water [cytosol] → ADP [cytosol] + Fe2+ [cytosol] + proton [cytosol] + hydrogenphosphate [cytosol]
   Genes: C429_RS08980 or C429_RS10655

66. iron (III) transport via ABC system, EC 3.6.3.30
   ATP [cytosol] + Fe3+ [extracellular space] + Water [cytosol] → ADP [cytosol] + Fe3+ [cytosol] + proton [cytosol] + hydrogenphosphate [cytosol]

67. iron III transport
   Fe3+ [extracellular space] → Fe3+ [cytosol]
   Genes: C429_RS04630 and C429_RS04635

68. Ferrichrome transport via ABC module
   ATP [cytosol] + Ferrichrome [extracellular space] + Water [cytosol] → ADP [cytosol] + Ferrichrome [cytosol] + proton [cytosol] + hydrogenphosphate [cytosol]
   Genes: (C429_RS13855 and C429_RS13850 and (C429_RS13845 or C429_RS13840)) or (C429_RS13425 and unknown genes or (C429_RS16465 and C429_RS16470) or (C429_RS16475 or C429_RS07940 or C429_RS06705)

69. iron (III) dicitrate transport via ABC system
   ATP [cytosol] + 2 Citrate [extracellular space] + Fe3+ [extracellular space] + Water [cytosol] → ADP [cytosol] + 2 Citrate [cytosol] + Fe3+ [cytosol] + proton [cytosol] + hydrogenphosphate [cytosol]
   Genes: C429_RS05105

70. Folate Transport by ABCa11
   ATP [cytosol] + Folate [cytosol] + Water [cytosol] → ADP [cytosol] + Folate [extracellular space] + proton [cytosol] + hydrogenphosphate [cytosol]
   Genes: 1231383.3.2508_26.peg or 1231383.3.2510_27.peg

71. formate transport in via proton symport
   Formate [extracellular space] + proton [extracellular space] ⇌ Formate [cytosol] + proton [cytosol]
   Genes: C429_RS04445 or C429_RS14435

72. D-fructose transport via PEP:Pyr PTS
   D-Fructose [extracellular space] + Phosphoenolpyruvate [cytosol] → D-Fructose 1-phosphate [cytosol] + Pyruvate [cytosol]
   Genes: C429_RS13680 and C429_RS13680 and C429_RS13680 and C429_RS05445 and unknown gene

73. Glucose-6-phosphate transport via phosphate antiport
   D-Glucose 6-phosphate [extracellular space] + 2 hydrogenphosphate [cytosol] → D-Glucose 6-phosphate [cytosol] + 2 hydrogenphosphate [extracellular space]
   Genes: C429_RS11110

74. Galactitol transport via PEP:Pyr PTS
   galactitol [extracellular space] + Phosphoenolpyruvate [cytosol] → Galactitol 1-phosphate [cytosol] + Pyruvate [cytosol]
   Genes: C429_RS10985 and C429_RS05445 and unknown gene and C429_RS10995 and C429_RS10990

75. D-galactose transport via ABC system, EC 3.6.3.17
   ATP [cytosol] + D-Galactose [extracellular space] + Water [cytosol] → ADP [cytosol] + D-Galactose [cytosol] + proton [cytosol] + hydrogenphosphate [cytosol]

76. D-glucosamine transport via PEP:Pyr PTS
   D-Glucosamine [extracellular space] + Phosphoenolpyruvate [cytosol] → D-Glucosamine 6-phosphate [cytosol] + Pyruvate [cytosol]
   Genes: unknown gene and C429_RS05445

77. gbbtn[c] ABC transport
   ATP [cytosol] + gamma-butyrobetaine [extracellular space] + Water [cytosol] → ADP [cytosol] + gamma-butyrobetaine [cytosol] + proton [cytosol] + hydrogenphosphate [cytosol]
   Genes: unknown gene and C429_RS13785 and unknown gene

78. D-gluconate transport via proton symport, reversible
   D-gluconate [extracellular space] + proton [extracellular space] ⇌ D-gluconate [cytosol] + proton [cytosol]
   Genes: C429_RS10425

79. D-glucose transport via ABC system, EC 3.6.3.17
   ATP [cytosol] + D-glucose [extracellular space] + Water [cytosol] → ADP [cytosol] + D-glucose [cytosol] + proton [cytosol] + hydrogenphosphate [cytosol]
   Genes: C429_RS11150

80. D-glucose transport via PEP:Pyr PTS
   D-glucose [extracellular space] + Phosphoenolpyruvate [cytosol] → D-Glucose 6-phosphate [cytosol] + Pyruvate [cytosol]
   Genes: ((C429_RS10595 or C429_RS11265) and (C429_RS15805 or C429_RS11265 or C429_RS10595) and (C429_RS10595 or C429_RS11265)) or ((C429_RS10595 or C429_RS11265) and unknown gene and C429_RS05445 and (C429_RS10595 or C429_RS11265) and (C429_RS15805 or C429_RS10595 or C429_RS11265)) or (C429_RS11010 and C429_RS11010)

81. L-glutamine transport via ABC system, EC 3.6.3.21
   ATP [cytosol] + L-glutamine [extracellular space] + Water [cytosol] → ADP [cytosol] + L-glutamine [cytosol] + proton [cytosol] + hydrogenphosphate [cytosol]
   Genes: 1231383.3.436_24.peg

82. L-glutamate transport via ABC system, EC 3.6.3.21
   ATP [cytosol] + L-glutamate [extracellular space] + Water [cytosol] → ADP [cytosol] + L-glutamate [cytosol] + proton [cytosol] + hydrogenphosphate [cytosol]
   Genes: C429_RS06420

83. L-glutamate transport via proton symport, reversible
   L-glutamate [extracellular space] + proton [extracellular space] ⇌ L-glutamate [cytosol] + proton [cytosol]
   Genes: C429_RS14525

84. Glycyl-L-asparagine transport via ABC system
   ATP [cytosol] + Glycyl-L-asparagine [extracellular space] + Water [cytosol] → ADP [cytosol] + Glycyl-L-asparagine [cytosol] + proton [cytosol] + hydrogenphosphate [cytosol]
   Genes: (C429_RS06935 or C429_RS06955) or (C429_RS06965 or C429_RS06925) or (C429_RS06940 or C429_RS06960) or C429_RS10130 or (C429_RS06950 or C429_RS11035 or C429_RS06945)

85. Glycyl-L-aspartate transport via ABC system
   ATP [cytosol] + Glycyl-L-aspartate [extracellular space] + Water [cytosol] → ADP [cytosol] + Glycyl-L-aspartate [cytosol] + proton [cytosol] + hydrogenphosphate [cytosol]
   Genes: (C429_RS06935 or C429_RS06955) or (C429_RS06965 or C429_RS06925) or (C429_RS06940 or C429_RS06960) or C429_RS10130 or (C429_RS06950 or C429_RS06945 or C429_RS11035)

86. Glycine betaine transport via ABC system
   ATP [cytosol] + glycine betaine [extracellular space] + Water [cytosol] → ADP [cytosol] + glycine betaine [cytosol] + proton [cytosol] + hydrogenphosphate [cytosol]
   Genes: (C429_RS13785 and unknown genes or C429_RS13785

87. Glycine betaine transport via proton symport, reversible
   glycine betaine [extracellular space] + proton [extracellular space] ⇌ glycine betaine [cytosol] + proton [cytosol]
   Genes: C429_RS16515 or C429_RS13335

88. glycerol-3-phosphate transport in via proton symport irreversible
   Glycerol 3-phosphate [extracellular space] + proton [extracellular space] → Glycerol 3-phosphate [cytosol] + proton [cytosol]
   Genes: C429_RS04600

89. Gly-Cys ABC transporter
   ATP [cytosol] + Gly-Cys [extracellular space] + Water [cytosol] → ADP [cytosol] + Gly-Cys [cytosol] + proton [cytosol] + hydrogenphosphate [cytosol]
   Genes: (C429_RS06955 or C429_RS06935) or (C429_RS06965 or C429_RS06925) or (C429_RS06960 or C429_RS06940) or C429_RS10130 or (C429_RS06950 or C429_RS11035 or C429_RS06945)

90. Glycerol Transport via Channel
   Glycerol [cytosol] ⇌ Glycerol [extracellular space]
   Genes: C429_RS13080

91. Glycyl-L-glutamine transport via ABC system
   ATP [cytosol] + Glycyl-L-glutamine [extracellular space] + Water [cytosol] → ADP [cytosol] + Glycyl-L-glutamine [cytosol] + proton [cytosol] + hydrogenphosphate [cytosol]
   Genes: (C429_RS06935 or C429_RS06955) or (C429_RS06965 or C429_RS06925) or (C429_RS06960 or C429_RS06940) or C429_RS10130 or (C429_RS06950 or C429_RS11035 or C429_RS06945)

Subsystem: Transport, extracellular